BiGGr 562_29027: Glycerophospholipid metabolism
Organism: Escherichia coli (genome 562.29027)
39 reactions and 11 genes.
The model file names no subsystems; reactions are grouped by the subsystem or pathway that their identifiers have in BiGG, VMH, KEGG or MetaCyc, so a group may be only a fragment of its pathway.

- choline alfoscerate + H2O → choline + sn-glycerol 3-phosphate(2-) + hydron in the cytosol. Glycerophosphodiester phosphodiesterase (Glycerophosphocholine) (EC 3.1.4.2, 3.1.4.46), encoded by FMPEIKGO_04507.
- CTP(4-) + hydron + 1,2-dihexadecanoyl-sn-glycerol-3-phosphate(2-) → CDP-dipalmitoyl-sn-glycerol(2-) + diphosphate(3-) in the cytosol. CDP-diacylglycerol synthetase (n-C16:0) (EC 2.7.7.41), encoded by FMPEIKGO_00918.
- CDP-dipalmitoyl-sn-glycerol(2-) + H2O → cytidine 5'-monophosphate(2-) + 2 hydron + 1,2-dihexadecanoyl-sn-glycerol-3-phosphate(2-) in the cytosol. CDP-Diacylglycerol pyrophostatase (n-C16:0) (EC 3.6.1.26), encoded by FMPEIKGO_00195.
- hydroxyacetone + hydron + NADH(2-) → (R)-propane-1,2-diol + NAD(1-) in the cytosol. aldose reductase (acetol), encoded by FMPEIKGO_00231.
- H2O + 1,2-dihexadecanoyl-sn-glycerol-3-phosphate(2-) → 1,2-dipalmitoyl-sn-glycerol + phosphate in the cytosol. Phosphatidate phosphatase (n-C16:0) (EC 3.1.3.4), encoded by FMPEIKGO_02225.
- 1,2-dipalmitoyl-sn-glycerol + ATP(4-) → ADP(3-) + hydron + 1,2-dihexadecanoyl-sn-glycerol-3-phosphate(2-) in the cytosol. diacylglycerol kinase (n-C16:0) (EC 2.7.1.107), encoded by FMPEIKGO_00340.
- 1-(sn-glycero-3-O-phosphonato)-1D-myo-inositol + H2O → sn-glycerol 3-phosphate(2-) + hydron + myo-inositol in the cytosol. Glycerophosphodiester phosphodiesterase (Glycerophosphoinositol) (EC 3.1.4.44), encoded by FMPEIKGO_04507.
- choline alfoscerate + H2O → choline + sn-glycerol 3-phosphate(2-) + hydron in the periplasm. Glycerophosphodiester phosphodiesterase (Glycerophosphocholine) (EC 3.1.4.2, 3.1.4.46), encoded by FMPEIKGO_03313.
- 1-(sn-glycero-3-O-phosphonato)-1D-myo-inositol + H2O → sn-glycerol 3-phosphate(2-) + hydron + myo-inositol in the periplasm. Glycerophosphodiester phosphodiesterase (Glycerophosphoinositol) (EC 3.1.4.44), encoded by FMPEIKGO_03313.
- sn-glycero-3-phosphoserine(1-) + H2O → sn-glycerol 3-phosphate(2-) + hydron + L-serine in the periplasm. Glycerophosphodiester phosphodiesterase (Glycerophosphoserine) (EC 3.1.4.46), encoded by FMPEIKGO_03313.
- sn-glycero-3-phosphoglycerol(1-) + H2O → sn-glycerol 3-phosphate(2-) + glycerol + hydron in the cytosol. Glycerophosphodiester phosphodiesterase (Glycerophosphoglycerol) (EC 3.1.4.46), encoded by FMPEIKGO_04507.
- PE(0:0/14:0) + H2O → glycerophosphatidylethanolamine + hydron + tetradecanoate in the cytosol. Lysophospholipase L2 (2-acylglycerophosphoethanolamine, n-C14:0), encoded by FMPEIKGO_00082.
- glycerophosphatidylethanolamine + H2O → ethanolaminium(1+) + sn-glycerol 3-phosphate(2-) + hydron in the cytosol. Glycerophosphodiester phosphodiesterase (Glycerophosphoethanolamine) (EC 3.1.4.2, 3.1.4.46), encoded by FMPEIKGO_04507.
- H2O + 1,2-dihexadecanoyl-sn-glycero-3-phosphoethanolamine zwitterion → 2-hexadecanoyl-sn-glycero-3-phosphoethanolamine zwitterion + hydron + hexadecanoate in the periplasm. Phospholipase A1 (phosphatidylethanolamine, n-C16:0) (periplasm) (EC 3.1.1.32), encoded by FMPEIKGO_00078.
- 2-octadecanoyl-sn-glycero-3-phosphoethanolamine + H2O → glycerophosphatidylethanolamine + hydron + octadecanoate in the cytosol. Lysophospholipase L2 (2-acylglycerophosphoethanolamine, n-C18:0) (EC 3.1.1.5), encoded by FMPEIKGO_00082.
- 2-octadecanoyl-sn-glycero-3-phosphoethanolamine + ATP(4-) + octadecanoate → adenosine 5'-monophosphate(2-) + 1,2-distearoylphosphatidylethanolamine zwitterion + diphosphate(3-) in the cytosol. 2-acyl-glycerophospho-ethanolamine acyltransferase (n-C18:0) (EC 2.3.1.40), encoded by FMPEIKGO_03876.
- H2O + 1,2-distearoylphosphatidylethanolamine zwitterion → 2-octadecanoyl-sn-glycero-3-phosphoethanolamine + hydron + octadecanoate in the periplasm. Phospholipase A1 (phosphatidylethanolamine, n-C18:0) (periplasm) (EC 3.1.1.32), encoded by FMPEIKGO_00078.
- H2O + 1,2-dimyrsitoylphosphatidate(2-) → 1,2 ditetradecanoylglycerol + phosphate in the periplasm. Phosphatidate phosphatase (periplasmic, n-C14:0), encoded by FMPEIKGO_02225.
- H2O + 1,2-dihexadecanoyl-sn-glycerol-3-phosphate(2-) → 1,2-dipalmitoyl-sn-glycerol + phosphate in the periplasm. Phosphatidate phosphatase (periplasmic, n-C16:0) (EC 3.1.3.4), encoded by FMPEIKGO_02225.
- sn-glycero-3-phosphoserine(1-) + H2O → sn-glycerol 3-phosphate(2-) + hydron + L-serine in the cytosol. Glycerophosphodiester phosphodiesterase (Glycerophosphoserine) (EC 3.1.4.46), encoded by FMPEIKGO_04507.
- 1-octadecanoyl-sn-glycero-3-phospho-(1'-sn-glycerol)(1-) + H2O → sn-glycero-3-phosphoglycerol(1-) + hydron + octadecanoate in the periplasm. Lysophospholipase L1 (2-acylglycerophosphoglycerol, n-C18:0) (periplasm), encoded by FMPEIKGO_01315.
- sn-glycero-3-phosphoglycerol(1-) + H2O → sn-glycerol 3-phosphate(2-) + glycerol + hydron in the periplasm. Glycerophosphodiester phosphodiesterase (Glycerophosphoglycerol) (EC 3.1.4.46), encoded by FMPEIKGO_03313.
- 1-hexadecanoyl-sn-glycero-3-phospho-(1'-sn-glycerol)(1-) + H2O → sn-glycero-3-phosphoglycerol(1-) + hydron + hexadecanoate in the periplasm. Lysophospholipase L1 (2-acylglycerophosphoglycerol, n-C16:0) (periplasm), encoded by FMPEIKGO_01315.
- H2O + 1,2-dihexadecanoyl-sn-glycero-3-phosphoethanolamine zwitterion → 1-hexadecanoyl-sn-glycero-3-phosphoethanolamine zwitterion + hydron + hexadecanoate in the periplasm. Phospholipase A2 (phosphatidylethanolamine, n-C16:0) (periplasm), encoded by FMPEIKGO_00078.
- 1-hexadecanoyl-sn-glycero-3-phosphoethanolamine zwitterion + H2O → glycerophosphatidylethanolamine + hydron + hexadecanoate in the periplasm. Lysophospholipase L1 (2-acylglycerophosphoethanolamine, n-C16:0) (periplasm), encoded by FMPEIKGO_01315.
- glycerophosphatidylethanolamine + H2O → ethanolaminium(1+) + sn-glycerol 3-phosphate(2-) + hydron in the periplasm. Glycerophosphodiester phosphodiesterase (Glycerophosphoethanolamine) (EC 3.1.4.2, 3.1.4.46), encoded by FMPEIKGO_03313.
- 1-stearoyl-sn-glycero-3-phosphate(2-) + H2O → sn-glycerol 3-phosphate(2-) + hydron + octadecanoate in the periplasm. Lysophospholipase L1 (2-acylglycerophosphotidate, n-C18:0) (periplasm) (EC 3.1.1.5), encoded by FMPEIKGO_01315.
- 1-myristoyl-sn-glycero-3-phosphoethanolamine zwitterion + H2O → glycerophosphatidylethanolamine + hydron + tetradecanoate in the periplasm. Lysophospholipase L1 (2-acylglycerophosphoethanolamine, n-C14:0) (periplasm), encoded by FMPEIKGO_01315.
- 1-tetradecanoyl-sn-glycero-3-phospho-(1'-sn-glycerol)(1-) + H2O → sn-glycero-3-phosphoglycerol(1-) + hydron + tetradecanoate in the periplasm. Lysophospholipase L1 (2-acylglycerophosphoglycerol, n-C14:0) (periplasm), encoded by FMPEIKGO_01315.
- 2-hexadecanoyl-sn-glycero-3-phosphoethanolamine zwitterion + H2O → glycerophosphatidylethanolamine + hydron + hexadecanoate in the cytosol. Lysophospholipase L2 (2-acylglycerophosphoethanolamine, n-C16:0) (EC 3.1.1.5), encoded by FMPEIKGO_00082.
- 2-hexadecanoyl-sn-glycero-3-phosphoethanolamine zwitterion + ATP(4-) + hexadecanoate → adenosine 5'-monophosphate(2-) + 1,2-dihexadecanoyl-sn-glycero-3-phosphoethanolamine zwitterion + diphosphate(3-) in the cytosol. 2-acyl-glycerophospho-ethanolamine acyltransferase (n-C16:0) (EC 2.3.1.40), encoded by FMPEIKGO_03876.
- H2O + 1,2-dihexadecanoyl-sn-glycerol-3-phosphate(2-) → 1-palmitoyl-sn-glycerol 3-phosphate(2-) + hydron + hexadecanoate in the periplasm. Phospholipase A2 (phosphatidate, n-C16:0) (periplasm) (EC 3.1.1.4), encoded by FMPEIKGO_00078.
- 1-palmitoyl-sn-glycerol 3-phosphate(2-) + H2O → sn-glycerol 3-phosphate(2-) + hydron + hexadecanoate in the periplasm. Lysophospholipase L1 (2-acylglycerophosphotidate, n-C16:0) (periplasm) (EC 3.1.1.5), encoded by FMPEIKGO_01315.
- 1-lauroyl-sn-glycerol 3-phosphate(2-) + H2O → dodecanoate + sn-glycerol 3-phosphate(2-) + hydron in the periplasm. Lysophospholipase L1 (2-acylglycerophosphotidate, n-C12:0) (periplasm) (EC 3.1.1.5), encoded by FMPEIKGO_01315.
- PE(12:0/0:0) + H2O → dodecanoate + glycerophosphatidylethanolamine + hydron in the periplasm. Lysophospholipase L1 (2-acylglycerophosphoethanolamine, n-C12:0) (periplasm), encoded by FMPEIKGO_01315.
- H2O + 1,2-distearoylphosphatidylethanolamine zwitterion → 1-stearoyl-sn-glycero-3-phosphoethanolamine + hydron + octadecanoate in the periplasm. Phospholipase A2 (phosphatidylethanolamine, n-C18:0) (periplasm), encoded by FMPEIKGO_00078.
- 1-stearoyl-sn-glycero-3-phosphoethanolamine + H2O → glycerophosphatidylethanolamine + hydron + octadecanoate in the periplasm. Lysophospholipase L1 (2-acylglycerophosphoethanolamine, n-C18:0) (periplasm), encoded by FMPEIKGO_01315.
- 1,2 ditetradecanoylglycerol + ATP(4-) → ADP(3-) + hydron + 1,2-dimyrsitoylphosphatidate(2-) in the cytosol. diacylglycerol kinase (n-C14:0), encoded by FMPEIKGO_00340.
- H2O + 1,2-dimyrsitoylphosphatidate(2-) → 1,2 ditetradecanoylglycerol + phosphate in the cytosol. Phosphatidate phosphatase (n-C14:0), encoded by FMPEIKGO_02225.

Genes: FMPEIKGO_04507, FMPEIKGO_03313, FMPEIKGO_00082, FMPEIKGO_00078, FMPEIKGO_03876, FMPEIKGO_00918, FMPEIKGO_02225, FMPEIKGO_00195, FMPEIKGO_00231, FMPEIKGO_01315, FMPEIKGO_00340